iCN718 strain model 470.2917: Fatty acid metabolism
Organism: Acinetobacter baumannii strain 470.2917
9 reactions and 13 genes.

- Dodecanoyl-ACP + FADH2 + O2 ⇌ Acyl carrier protein + Beta hydroxy dodecanoic acid + FAD in the cytosol. TAM2, encoded by ABAYE2014.
- Dodecanoyl-ACP + O2 + Rubredoxin reduced ⇌ Acyl carrier protein + Beta hydroxy dodecanoic acid + Rubredoxin oxidized in the cytosol. TAM1, encoded by ABAYE2014.
- O2 + Rubredoxin reduced + Tetradecanoyl-ACP ⇌ Acyl carrier protein + Beta hydroxy tetradecanoic acid + Rubredoxin oxidized in the cytosol. TAM3, encoded by ABAYE2014.
- FADH2 + O2 + Tetradecanoyl-ACP ⇌ Acyl carrier protein + Beta hydroxy tetradecanoic acid + FAD in the cytosol. TAM4, encoded by ABAYE2014.
- NADH + 2 Rubredoxin oxidized ⇌ H+ + NAD+ + 2 Rubredoxin reduced in the cytosol. Rubredoxin oxidoreductase, encoded by ABAYE2799 or ABAYE2843.
- Alkane + O2 + Rubredoxin reduced ⇌ Primary alcohol + Rubredoxin oxidized in the cytosol. TAM5, encoded by ABAYE2014.
- NAD+ + Primary alcohol ⇌ Aldehyde + NADH in the cytosol. ALCDHYD, encoded by ABAYE0763 or ABAYE1463 or ABAYE1522 or ABAYE1861 or p2ABAYE0004 or p3ABAYE0020 or p3ABAYE0024.
- Aldehyde + NAD+ ⇌ 0.041 Beta hydroxy dodecanoic acid + 0.015 Decanoic acid + 0.048 Dodecanoic acid + 0.017 Heptadecanoic acid + 0.016 Heptadecenoic acid + 0.281 Hexadecanoic acid + 0.192 Hexadecenoic acid + NADH + 0.008 Octadecanoic acid + 0.375 Octadecenoic acid + 0.003 Pentadecanoic acid + 0.003 Tetradecanoic acid in the cytosol. ALDDHYD, encoded by ABAYE1028 or ABAYE1460 or ABAYE2837.
- NADPH + Rubredoxin oxidized ⇌ H+ + NADP+ + Rubredoxin reduced in the cytosol. FDR, encoded by ABAYE2843.

Genes: ABAYE2799, ABAYE2843, ABAYE2014, ABAYE0763, ABAYE1463, ABAYE1522, ABAYE1861, p2ABAYE0004, p3ABAYE0020, p3ABAYE0024, ABAYE1028, ABAYE1460, ABAYE2837